Fatty acid metabolism - Streptococcus agalactiae 2-22 (serotype Ib)
KEGG pathway sagl01212
Organism: Streptococcus agalactiae 2-22 (serotype Ib) (Prokaryotes > Bacteria > Bacilli > Streptococcus)
The steps and any description are KEGG's general ones. This genome's genes are matched to them by orthology.
Class: Pathway map

Fatty acid biosynthesis, elongation (module M00083, complete in this genome)
1. Acetyl-[acyl-carrier protein] + Malonyl-[acyl-carrier protein] => Acetoacetyl-[acp]. Acetyl-[acyl-carrier protein] + Malonyl-[acyl-carrier protein] <=> Acetoacetyl-[acp] + CO2 + Acyl-carrier protein (R04355, EC 2.3.1.179). Catalysed by 3-oxoacyl-[acyl-carrier-protein] synthase II: fabF (GBS222_0105).
2. Acetoacetyl-[acp] => (3R)-3-Hydroxybutanoyl-[acyl-carrier protein]. (3R)-3-Hydroxybutanoyl-[acyl-carrier protein] + NADP+ <=> Acetoacetyl-[acp] + NADPH + H+ (R04533, EC 1.1.1.100). Catalysed by 3-oxoacyl-[acyl-carrier protein] reductase: fabG (GBS222_0104), fabG (GBS222_1282).
3. (3R)-3-Hydroxybutanoyl-[acyl-carrier protein] => But-2-enoyl-[acyl-carrier protein]. (3R)-3-Hydroxybutanoyl-[acyl-carrier protein] <=> But-2-enoyl-[acyl-carrier protein] + H2O (R04428, EC 4.2.1.59). Catalysed by 3-hydroxyacyl-[acyl-carrier-protein] dehydratase: fabz (GBS222_0107).
4. But-2-enoyl-[acyl-carrier protein] => Butyryl-[acp]. Butyryl-[acp] + NAD+ <=> But-2-enoyl-[acyl-carrier protein] + NADH + H+ (R04429, EC 1.3.1.9). Catalysed by enoyl-[acyl-carrier protein] reductase II: fabK (GBS222_0102).
5. Butyryl-[acp] + Malonyl-[acyl-carrier protein] => 3-Oxohexanoyl-[acp]. Butyryl-[acp] + Malonyl-[acyl-carrier protein] <=> 3-Oxohexanoyl-[acp] + CO2 + Acyl-carrier protein (R04952, EC 2.3.1.179). Catalysed by 3-oxoacyl-[acyl-carrier-protein] synthase II: fabF.
6. 3-Oxohexanoyl-[acp] => (3R)-3-Hydroxyhexanoyl-[acyl-carrier protein]. (3R)-3-Hydroxyhexanoyl-[acyl-carrier protein] + NADP+ <=> 3-Oxohexanoyl-[acp] + NADPH + H+ (R04953, EC 1.1.1.100). Catalysed by 3-oxoacyl-[acyl-carrier protein] reductase: fabG.
7. (3R)-3-Hydroxyhexanoyl-[acyl-carrier protein] => trans-Hex-2-enoyl-[acp]. (3R)-3-Hydroxyhexanoyl-[acyl-carrier protein] <=> trans-Hex-2-enoyl-[acp] + H2O (R04954, EC 4.2.1.59). Catalysed by 3-hydroxyacyl-[acyl-carrier-protein] dehydratase: fabz.
8. trans-Hex-2-enoyl-[acp] => Hexanoyl-[acp]. Hexanoyl-[acp] + NAD+ <=> trans-Hex-2-enoyl-[acp] + NADH + H+ (R04955, EC 1.3.1.9). Catalysed by enoyl-[acyl-carrier protein] reductase II: fabK.
9. Hexanoyl-[acp] + Malonyl-[acyl-carrier protein] => 3-Oxooctanoyl-[acp]. Hexanoyl-[acp] + Malonyl-[acyl-carrier protein] <=> 3-Oxooctanoyl-[acp] + CO2 + Acyl-carrier protein (R04957, EC 2.3.1.179). Catalysed by 3-oxoacyl-[acyl-carrier-protein] synthase II: fabF.
10. 3-Oxooctanoyl-[acp] => (3R)-3-Hydroxyoctanoyl-[acyl-carrier protein]. (3R)-3-Hydroxyoctanoyl-[acyl-carrier protein] + NADP+ <=> 3-Oxooctanoyl-[acp] + NADPH + H+ (R04536, EC 1.1.1.100). Catalysed by 3-oxoacyl-[acyl-carrier protein] reductase: fabG.
11. (3R)-3-Hydroxyoctanoyl-[acyl-carrier protein] => trans-Oct-2-enoyl-[acp]. (3R)-3-Hydroxyoctanoyl-[acyl-carrier protein] <=> trans-Oct-2-enoyl-[acp] + H2O (R04537, EC 4.2.1.59). Catalysed by 3-hydroxyacyl-[acyl-carrier-protein] dehydratase: fabz.
12. trans-Oct-2-enoyl-[acp] => Octanoyl-[acp]. Octanoyl-[acp] + NAD+ <=> trans-Oct-2-enoyl-[acp] + NADH + H+ (R04958, EC 1.3.1.9). Catalysed by enoyl-[acyl-carrier protein] reductase II: fabK.
13. Octanoyl-[acp] + Malonyl-[acyl-carrier protein] => 3-Oxodecanoyl-[acp]. Octanoyl-[acp] + Malonyl-[acyl-carrier protein] <=> 3-Oxodecanoyl-[acp] + CO2 + Acyl-carrier protein (R04960, EC 2.3.1.179). Catalysed by 3-oxoacyl-[acyl-carrier-protein] synthase II: fabF.
14. 3-Oxodecanoyl-[acp] => (3R)-3-Hydroxydecanoyl-[acyl-carrier protein]. (3R)-3-Hydroxydecanoyl-[acyl-carrier protein] + NADP+ <=> 3-Oxodecanoyl-[acp] + NADPH (R04534, EC 1.1.1.100). Catalysed by 3-oxoacyl-[acyl-carrier protein] reductase: fabG.
15. (3R)-3-Hydroxydecanoyl-[acyl-carrier protein] => trans-Dec-2-enoyl-[acp]. (3R)-3-Hydroxydecanoyl-[acyl-carrier protein] <=> trans-Dec-2-enoyl-[acp] + H2O (R04535, EC 4.2.1.59). Catalysed by 3-hydroxyacyl-[acyl-carrier-protein] dehydratase: fabz.
16. trans-Dec-2-enoyl-[acp] => Decanoyl-[acp]. Decanoyl-[acp] + NAD+ <=> trans-Dec-2-enoyl-[acp] + NADH + H+ (R04961, EC 1.3.1.9). Catalysed by enoyl-[acyl-carrier protein] reductase II: fabK.
17. Decanoyl-[acp] + Malonyl-[acyl-carrier protein] => 3-Oxododecanoyl-[acp]. Decanoyl-[acp] + Malonyl-[acyl-carrier protein] <=> 3-Oxododecanoyl-[acp] + CO2 + Acyl-carrier protein (R04963, EC 2.3.1.179). Catalysed by 3-oxoacyl-[acyl-carrier-protein] synthase II: fabF.
18. 3-Oxododecanoyl-[acp] => (3R)-3-Hydroxydodecanoyl-[acyl-carrier protein]. (3R)-3-Hydroxydodecanoyl-[acyl-carrier protein] + NADP+ <=> 3-Oxododecanoyl-[acp] + NADPH + H+ (R04964, EC 1.1.1.100). Catalysed by 3-oxoacyl-[acyl-carrier protein] reductase: fabG.
19. (3R)-3-Hydroxydodecanoyl-[acyl-carrier protein] => trans-Dodec-2-enoyl-[acp]. (3R)-3-Hydroxydodecanoyl-[acyl-carrier protein] <=> trans-Dodec-2-enoyl-[acp] + H2O (R04965, EC 4.2.1.59). Catalysed by 3-hydroxyacyl-[acyl-carrier-protein] dehydratase: fabz.
20. trans-Dodec-2-enoyl-[acp] => Dodecanoyl-[acyl-carrier protein]. Dodecanoyl-[acyl-carrier protein] + NAD+ <=> trans-Dodec-2-enoyl-[acp] + NADH + H+ (R04724, EC 1.3.1.9). Catalysed by enoyl-[acyl-carrier protein] reductase II: fabK.
21. Dodecanoyl-[acyl-carrier protein] + Malonyl-[acyl-carrier protein] => 3-Oxotetradecanoyl-[acp]. Dodecanoyl-[acyl-carrier protein] + Malonyl-[acyl-carrier protein] <=> 3-Oxotetradecanoyl-[acp] + CO2 + Acyl-carrier protein (R04726, EC 2.3.1.179). Catalysed by 3-oxoacyl-[acyl-carrier-protein] synthase II: fabF.
22. 3-Oxotetradecanoyl-[acp] => (3R)-3-Hydroxytetradecanoyl-[acyl-carrier protein]. (3R)-3-Hydroxytetradecanoyl-[acyl-carrier protein] + NADP+ <=> 3-Oxotetradecanoyl-[acp] + NADPH + H+ (R04566, EC 1.1.1.100). Catalysed by 3-oxoacyl-[acyl-carrier protein] reductase: fabG.
23. (3R)-3-Hydroxytetradecanoyl-[acyl-carrier protein] => trans-Tetradec-2-enoyl-[acp]. (3R)-3-Hydroxytetradecanoyl-[acyl-carrier protein] <=> trans-Tetradec-2-enoyl-[acp] + H2O (R04568, EC 4.2.1.59). Catalysed by 3-hydroxyacyl-[acyl-carrier-protein] dehydratase: fabz.
24. trans-Tetradec-2-enoyl-[acp] => Tetradecanoyl-[acp]. Tetradecanoyl-[acp] + NAD+ <=> trans-Tetradec-2-enoyl-[acp] + NADH + H+ (R04966, EC 1.3.1.9). Catalysed by enoyl-[acyl-carrier protein] reductase II: fabK.
25. Tetradecanoyl-[acp] + Malonyl-[acyl-carrier protein] => 3-Oxohexadecanoyl-[acp]. Tetradecanoyl-[acp] + Malonyl-[acyl-carrier protein] <=> 3-Oxohexadecanoyl-[acp] + CO2 + Acyl-carrier protein (R04968, EC 2.3.1.179). Catalysed by 3-oxoacyl-[acyl-carrier-protein] synthase II: fabF.
26. 3-Oxohexadecanoyl-[acp] => (3R)-3-Hydroxypalmitoyl-[acyl-carrier protein]. (3R)-3-Hydroxypalmitoyl-[acyl-carrier protein] + NADP+ <=> 3-Oxohexadecanoyl-[acp] + NADPH + H+ (R04543, EC 1.1.1.100). Catalysed by 3-oxoacyl-[acyl-carrier protein] reductase: fabG.
27. (3R)-3-Hydroxypalmitoyl-[acyl-carrier protein] => trans-Hexadec-2-enoyl-[acp]. (3R)-3-Hydroxypalmitoyl-[acyl-carrier protein] <=> trans-Hexadec-2-enoyl-[acp] + H2O (R04544, EC 4.2.1.59). Catalysed by 3-hydroxyacyl-[acyl-carrier-protein] dehydratase: fabz.
28. trans-Hexadec-2-enoyl-[acp] => Hexadecanoyl-[acp]. Hexadecanoyl-[acp] + NAD+ <=> trans-Hexadec-2-enoyl-[acp] + NADH + H+ (R04969, EC 1.3.1.9). Catalysed by enoyl-[acyl-carrier protein] reductase II: fabK.

Fatty acid biosynthesis, initiation (module M00082, complete in this genome)
1. Acetyl-CoA => Malonyl-CoA. ATP + Acetyl-CoA + HCO3- <=> ADP + Orthophosphate + Malonyl-CoA (R00742, EC 6.4.1.2). Catalysed by acetyl-CoA carboxylase, biotin carboxylase subunit: accC (GBS222_0108); acetyl-CoA carboxylase carboxyl transferase subunit alpha: accA (GBS222_0110); acetyl-CoA carboxylase carboxyl transferase subunit beta: accD (GBS222_0109); acetyl-CoA carboxylase biotin carboxyl carrier protein: accB (GBS222_0106).
2. Malonyl-CoA => Malonyl-[acyl-carrier protein]. Malonyl-CoA + Acyl-carrier protein <=> CoA + Malonyl-[acyl-carrier protein] (R01626, EC 2.3.1.39). Catalysed by [acyl-carrier-protein] S-malonyltransferase: fabD (GBS222_0103).
3. From the substrate of step 1: Acetyl-CoA => Acetyl-[acyl-carrier protein]. Reaction R01624. No gene is listed for this step.
4. Acetyl-[acyl-carrier protein] + Malonyl-[acyl-carrier protein] => Acetoacetyl-[acp]. Reaction R04355 (fabF), as in step 1 of module M00083.
Alternative to steps 3-4: Acetyl-CoA + Malonyl-[acyl-carrier protein] => Acetoacetyl-[acp]. Acetyl-CoA + Malonyl-[acyl-carrier protein] <=> Acetoacetyl-[acp] + CoA + CO2 (R10707, EC 2.3.1.180). Catalysed by 3-oxoacyl-[acyl-carrier-protein] synthase III: fabH (GBS222_0100).

Further reactions
3-Oxohexanoyl-CoA <=> Butanoyl-CoA + Acetyl-CoA. Acetyl-CoA + Butanoyl-CoA <=> CoA + 3-Oxohexanoyl-CoA (R01177, EC 2.3.1.9). Catalysed by acetyl-CoA C-acetyltransferase: GBS222_0444.
Acetoacetyl-CoA <=> Acetyl-CoA. 2 Acetyl-CoA <=> CoA + Acetoacetyl-CoA (R00238, EC 2.3.1.9). Catalysed by acetyl-CoA C-acetyltransferase: GBS222_0444.
Hexadecanoyl-[acp] => 3-Oxostearoyl-[acp]. Hexadecanoyl-[acp] + Malonyl-[acyl-carrier protein] <=> 3-Oxostearoyl-[acp] + Acyl-carrier protein + CO2 (R07762, EC 2.3.1.179). Catalysed by 3-oxoacyl-[acyl-carrier-protein] synthase II: fabF.
3-Oxostearoyl-[acp] => (3R)-3-Hydroxyoctadecanoyl-[acyl-carrier protein]. 3-Oxostearoyl-[acp] + NADPH + H+ <=> (3R)-3-Hydroxyoctadecanoyl-[acyl-carrier protein] + NADP+ (R07763, EC 1.1.1.100). Catalysed by 3-oxoacyl-[acyl-carrier protein] reductase: fabG.
(3R)-3-Hydroxyoctadecanoyl-[acyl-carrier protein] => (2E)-Octadecenoyl-[acp]. (3R)-3-Hydroxyoctadecanoyl-[acyl-carrier protein] <=> (2E)-Octadecenoyl-[acp] + H2O (R07764, EC 2.3.1.-, 4.2.1.-). Catalysed by 3-hydroxyacyl-[acyl-carrier-protein] dehydratase: fabz.
(2E)-Octadecenoyl-[acp] => Octadecanoyl-[acyl-carrier protein]. (2E)-Octadecenoyl-[acp] + NADH + H+ <=> Octadecanoyl-[acyl-carrier protein] + NAD+ (R07765, EC 1.3.1.9). Catalysed by enoyl-[acyl-carrier protein] reductase II: fabK.

Modules complete in this genome
Fatty acid biosynthesis, initiation (M00082)
Fatty acid biosynthesis, elongation (M00083)
